One subsystem of KBase model GCF_001652485.1, a genome-scale metabolic model of Brucella pseudogrignonensis: 3 reactions and 2 genes.
The model file names no subsystems; reactions are grouped by the subsystem or pathway that their identifiers have in BiGG, VMH, KEGG or MetaCyc, so a group may be only a fragment of its pathway.

- NAD + L-Arabinose <-> NADH + H+ + L-Arabinono-1,4-lactone in the cytosol. L-Arabinose:NAD+ 1-oxidoreductase (EC 1.1.1.46), encoded by A8A54_RS12325.
- 5-Dehydro-4-deoxy-D-glucarate <-> Pyruvate + Tartronate semialdehyde in the cytosol. 5-Dehydro-4-deoxy-D-glucarate tartronate-semialdehyde-lyase (EC 4.1.2.20), encoded by A8A54_RS03805.
- Pyruvate + Tartronate semialdehyde <-> 2-Dehydro-3-deoxy-D-glucarate in the cytosol. rxn02346 (EC 4.1.2.20), encoded by A8A54_RS03805.

Subsystem: Ascorbate and aldarate metabolism